putrescine degradation III in an organism or community that the file does not name
Subsystem of output (mishakula-group/BioEMMA_article), a genome-scale metabolic model of an organism or community that the file does not name. It holds 48 reactions and 13 genes.

reaction | equation | compartment | EC | gene rule | PMID
2,5-dioxopentanoate:NADP+ 5-oxidoreductase | H2O + NADP + 2,5-Dioxopentanoate ⇌ 2 H+ + 2-Oxoglutarate + NADPH | cytosol | 1.2.1.3, 1.1.1.70 | GJPNBCKF_00242 or GJPNBCKF_00715 or GJPNBCKF_01519 or GJPNBCKF_02933 or GJPNBCKF_03039 or GJPNBCKF_03333 or GJPNBCKF_03409 or GJPNBCKF_03979 or GJPNBCKF_04011 or GJPNBCKF_04182 | -
Acetaldehyde:NAD+ oxidoreductase | H2O + NAD + Acetaldehyde → 2 H+ + NADH + Acetate | cytosol | 1.2.1.5 | GJPNBCKF_00715 or GJPNBCKF_01519 or GJPNBCKF_02933 or GJPNBCKF_03039 or GJPNBCKF_03333 or GJPNBCKF_03409 or GJPNBCKF_03979 or GJPNBCKF_04011 or GJPNBCKF_04182 | -
4-acetamidobutanoate amidohydrolase | Acetate + GABA ⇌ H2O + 4-Acetamidobutanoate | cytosol | 3.5.1.63 | - | -
N4-Acetylaminobutanal:NAD+ oxidoreductase | H2O + NAD + N4-Acetylaminobutanal ⇌ 2 H+ + NADH + 4-Acetamidobutanoate | cytosol | 1.2.1.3, 1.1.1.70 | GJPNBCKF_00715 or GJPNBCKF_01519 or GJPNBCKF_02933 or GJPNBCKF_03039 or GJPNBCKF_03333 or GJPNBCKF_03409 or GJPNBCKF_03979 or GJPNBCKF_04011 or GJPNBCKF_04182 | -
5-Acetamidopentanoate amidohydrolase | H2O + 5-Acetamidopentanoate ⇌ Acetate + 5-Aminopentanoate | cytosol | 3.5.1.63 | - | -
3-aminopropanal:NAD+ oxidoreductase | 2 H+ + NADH + beta-Alanine ⇌ H2O + NAD + 3-Aminopropanal | cytosol | 1.2.1.5 | GJPNBCKF_00715 or GJPNBCKF_01519 or GJPNBCKF_02933 or GJPNBCKF_03039 or GJPNBCKF_03333 or GJPNBCKF_03409 or GJPNBCKF_03979 or GJPNBCKF_04011 or GJPNBCKF_04182 | -
acetyl-CoA:putrescine N-acetyltransferase | Acetyl-CoA + Putrescine → H+ + CoA + N-Acetylputrescine | cytosol | 2.3.1.57 | GJPNBCKF_00409 | -
N-Acetylputrescine:oxygen oxidoreductase(deaminating)(flavin-containing) | H2O + O2 + N-Acetylputrescine → H2O2 + NH3 + N4-Acetylaminobutanal | cytosol | 1.4.3.21, 1.4.3.4, 1.4.3.9 | GJPNBCKF_03318 or GJPNBCKF_03978 | -
D-Glyceraldehyde:NAD+ oxidoreductase | H2O + NAD + D-Glyceraldehyde → 2 H+ + NADH + Glycerate | cytosol | 1.2.1.3, 1.1.1.70 | GJPNBCKF_00715 or GJPNBCKF_01519 or GJPNBCKF_02933 or GJPNBCKF_03039 or GJPNBCKF_03333 or GJPNBCKF_03409 or GJPNBCKF_03979 or GJPNBCKF_04011 or GJPNBCKF_04182 | -
4-Aminobutyraldehyde:NAD+ oxidoreductase | H2O + NADP + 4-Aminobutanal → 2 H+ + NADPH + GABA | cytosol | 1.2.1.3, 1.1.1.70 | GJPNBCKF_00715 or GJPNBCKF_01519 or GJPNBCKF_02933 or GJPNBCKF_03039 or GJPNBCKF_03333 or GJPNBCKF_03409 or GJPNBCKF_03979 or GJPNBCKF_04011 or GJPNBCKF_04182 | -
Tryptamine:oxygen oxidoreductase(deaminating)(flavin-containing) | H2O + O2 + Tryptamine → H2O2 + NH3 + Indoleacetaldehyde | cytosol | 1.4.3.21, 1.4.3.4, 1.4.3.9 | GJPNBCKF_03318 or GJPNBCKF_03978 | -
Indole-3-acetaldehyde:NAD+ oxidoreductase | H2O + NAD + Indoleacetaldehyde ⇌ 2 H+ + NADH + Indoleacetate | cytosol | 1.2.1.3, 1.1.1.70 | GJPNBCKF_00715 or GJPNBCKF_01519 or GJPNBCKF_02933 or GJPNBCKF_03039 or GJPNBCKF_03333 or GJPNBCKF_03409 or GJPNBCKF_03979 or GJPNBCKF_04011 or GJPNBCKF_04182 | -
Tyramine:oxygen oxidoreductase(deaminating)(flavin-containing) | H2O + O2 + Tyramine → H2O2 + NH3 + 4-Hydroxyphenylacetaldehyde | cytosol | 1.4.3.21, 1.4.3.4, 1.4.3.9 | GJPNBCKF_03318 or GJPNBCKF_03978 | -
Aminoacetone:oxygen oxidoreductase(deaminating)(flavin-containing) | H2O + O2 + Aminoacetone → H2O2 + NH3 + 2-Oxopropanal | cytosol | 1.4.3.21, 1.4.3.4, 1.4.3.9 | GJPNBCKF_03318 or GJPNBCKF_03978 | -
4-[(1R)-2-Amino-1-hydroxyethyl]-1,2-benzenediol:oxygen oxidoreductase(deaminating)(flavin-containing) | H2O + O2 + Arterenol → H2O2 + NH3 + 3,4-Dihydroxymandelaldehyde | cytosol | 1.4.3.21, 1.4.3.4, 1.4.3.9 | GJPNBCKF_03318 or GJPNBCKF_03978 | -
3,4-Dihydroxymandelaldehyde:NAD+ oxidoreductase | H2O + NAD + 3,4-Dihydroxymandelaldehyde ⇌ 2 H+ + NADH + Dihydroxymandelic acid | cytosol | 1.2.1.5 | GJPNBCKF_00715 or GJPNBCKF_01519 or GJPNBCKF_02933 or GJPNBCKF_03039 or GJPNBCKF_03333 or GJPNBCKF_03409 or GJPNBCKF_03979 or GJPNBCKF_04011 or GJPNBCKF_04182 | -
4-aminobutanal:NAD+ 1-oxidoreductase | H2O + NAD + 4-Aminobutanal → 2 H+ + NADH + GABA | cytosol | 1.2.1.19, 1.5.1.35 | GJPNBCKF_00715 or GJPNBCKF_01519 or GJPNBCKF_02933 or GJPNBCKF_03039 or GJPNBCKF_03333 or GJPNBCKF_03409 or GJPNBCKF_03979 or GJPNBCKF_04011 or GJPNBCKF_04182 | -
Phenethylamine:oxygen oxidoreductase (deaminating) | H2O + O2 + Phenethylamine → H2O2 + NH3 + alpha-Tolualdehyde | cytosol | 1.4.3.21, 1.4.3.4, 1.4.3.9 | GJPNBCKF_03318 or GJPNBCKF_03978 | -
5-Hydroxytryptamine:oxygen oxidoreductase(deaminating)(flavin-containing) | H2O + O2 + Serotonin → H2O2 + NH3 + 5-Hydroxyindoleacetaldehyde | cytosol | 1.4.3.21, 1.4.3.4, 1.4.3.9 | GJPNBCKF_03318 or GJPNBCKF_03978 | -
5-Hydroxyindoleacetaldehyde:NAD+ oxidoreductase | H2O + NAD + 5-Hydroxyindoleacetaldehyde ⇌ 2 H+ + NADH + 5-Hydroxyindoleacetate | cytosol | 1.2.1.3, 1.1.1.70 | GJPNBCKF_00715 or GJPNBCKF_01519 or GJPNBCKF_02933 or GJPNBCKF_03039 or GJPNBCKF_03333 or GJPNBCKF_03409 or GJPNBCKF_03979 or GJPNBCKF_04011 or GJPNBCKF_04182 | -
4-[(1R)-1-Hydroxy-2-(methylamino)ethyl]-1,2-benzenediol:oxygen oxidoreductase(deaminating)(flavin-containing) | H2O + O2 + L-Adrenaline → H2O2 + 3,4-Dihydroxymandelaldehyde + Methanamine | cytosol | 1.4.3.21, 1.4.3.4, 1.4.3.9 | GJPNBCKF_03318 or GJPNBCKF_03978 | -
2-Propyn-1-al:NAD+ oxidoreductase | H2O + NAD + 2-Propyn-1-al ⇌ 2 H+ + NADH + Propynoate | cytosol | 1.2.1.3, 1.1.1.70 | GJPNBCKF_00715 or GJPNBCKF_01519 or GJPNBCKF_02933 or GJPNBCKF_03039 or GJPNBCKF_03333 or GJPNBCKF_03409 or GJPNBCKF_03979 or GJPNBCKF_04011 or GJPNBCKF_04182 | -
D-Glucuronolactone:NAD+ oxidoreductase | 2 H2O + NAD + Glucurone → 3 H+ + NADH + D-Glucarate | cytosol | 1.2.1.3, 1.1.1.70 | GJPNBCKF_00715 or GJPNBCKF_01519 or GJPNBCKF_02933 or GJPNBCKF_03039 or GJPNBCKF_03333 or GJPNBCKF_03409 or GJPNBCKF_03979 or GJPNBCKF_04011 or GJPNBCKF_04182 | -
4-Trimethylammoniobutanal:NAD+ 1-oxidoreductase | H2O + NAD + 4-Trimethylammoniobutanal ⇌ 2 H+ + NADH + gamma-butyrobetaine | cytosol | 1.2.1.3, 1.1.1.70 | GJPNBCKF_00715 or GJPNBCKF_01519 or GJPNBCKF_02933 or GJPNBCKF_03039 or GJPNBCKF_03333 or GJPNBCKF_03409 or GJPNBCKF_03979 or GJPNBCKF_04011 or GJPNBCKF_04182 | -
(S)-Methylmalonate semialdehyde:NAD+ oxidoreductase | H2O + NAD + 3-Oxo-2-methylpropanoate ⇌ 2 H+ + NADH + Methylmalonate | cytosol | 1.2.1.3, 1.1.1.70 | GJPNBCKF_00715 or GJPNBCKF_01519 or GJPNBCKF_02933 or GJPNBCKF_03039 or GJPNBCKF_03333 or GJPNBCKF_03409 or GJPNBCKF_03979 or GJPNBCKF_04011 or GJPNBCKF_04182 | -
Imidazole acetaldehyde:NAD+ oxidoreductase | H2O + NAD + Imidazole acetaldehyde ⇌ 2 H+ + NADH + 4-Imidazoleacetate | cytosol | 1.2.1.3, 1.1.1.70 | GJPNBCKF_00715 or GJPNBCKF_01519 or GJPNBCKF_02933 or GJPNBCKF_03039 or GJPNBCKF_03333 or GJPNBCKF_03409 or GJPNBCKF_03979 or GJPNBCKF_04011 or GJPNBCKF_04182 | -
4-(2-Aminoethyl)-1,2-benzenediol:oxygen oxidoreductase(deaminating)(flavin-containing) | H2O + O2 + Dopamine → H2O2 + NH3 + Protocatechuatealdehyde | cytosol | 1.4.3.21, 1.4.3.4, 1.4.3.9 | GJPNBCKF_03318 or GJPNBCKF_03978 | -
3,4-Dihydroxyphenylacetaldehyde:NAD+ oxidoreductase | H2O + NAD + Protocatechuatealdehyde ⇌ 2 H+ + NADH + Homoprotocatechuate | cytosol | 1.2.1.5 | GJPNBCKF_00715 or GJPNBCKF_01519 or GJPNBCKF_02933 or GJPNBCKF_03039 or GJPNBCKF_03333 or GJPNBCKF_03409 or GJPNBCKF_03979 or GJPNBCKF_04011 or GJPNBCKF_04182 | -
3alpha,7alpha-Dihydroxy-5beta-cholestan-26-al:NAD+ oxidoreductase | H2O + NAD + 3alpha,7alpha-Dihydroxy-5beta-cholestan-26-al ⇌ 2 H+ + NADH + 3alpha,7alpha-Dihydroxy-5beta-cholestanate | cytosol | 1.2.1.3, 1.1.1.70 | GJPNBCKF_00715 or GJPNBCKF_01519 or GJPNBCKF_02933 or GJPNBCKF_03039 or GJPNBCKF_03333 or GJPNBCKF_03409 or GJPNBCKF_03979 or GJPNBCKF_04011 or GJPNBCKF_04182 | -
N-Methylhistamine:oxygen oxidoreductase (deaminating) (copper-containing) | H2O + O2 + 3-Methylhistamine → H2O2 + NH3 + Methylimidazoleacetaldehyde | cytosol | 1.4.3.21, 1.4.3.4, 1.4.3.9 | GJPNBCKF_03318 or GJPNBCKF_03978 | -
3-Methoxytyramine:oxygen oxidoreductase (deaminating) (copper-containing) | H2O + O2 + 3-Methoxytyramine → H2O2 + NH3 + 3-Methoxy-4-hydroxyphenylacetaldehyde | cytosol | 1.4.3.21, 1.4.3.4, 1.4.3.9 | GJPNBCKF_03318 or GJPNBCKF_03978 | -
L-Normetanephrine:oxygen oxidoreductase (deaminating) (copper-containing) | H2O + O2 + L-Normetanephrine → H2O2 + NH3 + 3-Methoxy-4-hydroxyphenylglycolaldehyde | cytosol | 1.4.3.21, 1.4.3.4, 1.4.3.9 | GJPNBCKF_03318 or GJPNBCKF_03978 | -
3-Methoxy-4-hydroxyphenylglycolaldehyde:NAD+ oxidoreductase | H2O + NAD + 3-Methoxy-4-hydroxyphenylglycolaldehyde ⇌ 2 H+ + NADH + Vanillylmandelic acid | cytosol | 1.2.1.5 | GJPNBCKF_00715 or GJPNBCKF_01519 or GJPNBCKF_02933 or GJPNBCKF_03039 or GJPNBCKF_03333 or GJPNBCKF_03409 or GJPNBCKF_03979 or GJPNBCKF_04011 or GJPNBCKF_04182 | -
L-Metanephrine:oxygen oxidoreductase (deaminating) (flavin-containing) | H2O + O2 + L-Metanephrine → H2O2 + Methanamine + 3-Methoxy-4-hydroxyphenylglycolaldehyde | cytosol | 1.4.3.21, 1.4.3.4, 1.4.3.9 | GJPNBCKF_03318 or GJPNBCKF_03978 | -
3-Hydroxykynurenamine:oxygen oxidoreductase(deaminating)(flavin-containing) | O2 + 3-Hydroxykynurenamine → H2O2 + NH3 + Quinoline-4,8-diol | cytosol | 1.4.3.21, 1.4.3.4, 1.4.3.9 | GJPNBCKF_03318 or GJPNBCKF_03978 | -
5-Hydroxykynurenamine:oxygen oxidoreductase(deaminating)(flavin-containing) | O2 + 5-Hydroxykynurenamine → H2O2 + NH3 + Quinoline-4,6-diol | cytosol | 1.4.3.21, 1.4.3.4, 1.4.3.9 | GJPNBCKF_03318 or GJPNBCKF_03978 | -
Chloroacetaldehyde:NAD+ oxidoreductase | H2O + NAD + 2-Chloroethanal ⇌ 2 H+ + NADH + Chloroacetic acid | cytosol | 1.2.1.3, 1.1.1.70 | GJPNBCKF_00715 or GJPNBCKF_01519 or GJPNBCKF_02933 or GJPNBCKF_03039 or GJPNBCKF_03333 or GJPNBCKF_03409 or GJPNBCKF_03979 or GJPNBCKF_04011 or GJPNBCKF_04182 | -
Aldehyde:NAD+ oxidoreductase | H2O + NAD + Perillaldehyde ⇌ 2 H+ + NADH + Perillic acid | cytosol | 1.2.1.3, 1.1.1.70 | GJPNBCKF_00715 or GJPNBCKF_01519 or GJPNBCKF_02933 or GJPNBCKF_03039 or GJPNBCKF_03333 or GJPNBCKF_03409 or GJPNBCKF_03979 or GJPNBCKF_04011 or GJPNBCKF_04182 | -
Spermidine acetyltransferase | Acetyl-CoA + Spermidine → H+ + CoA + N1-Acetylspermidine | cytosol | 2.3.1.57 | GJPNBCKF_00409 | -
Spermidine acetyltransferase (N8) | Acetyl-CoA + Spermidine → H+ + CoA + N8-Acetylspermidine | cytosol | 2.3.1.57 | GJPNBCKF_00409 | -
diamine transaminase | Acetyl-CoA + Spermine → H+ + CoA + N1-Acetylspermine | cytosol | 2.3.1.57 | GJPNBCKF_00409 | -
Spermidine acetyltransferase (spermine) | 2 Acetyl-CoA + Spermine → 2 H+ + 2 CoA + N1,N12-Diacetylspermine | cytosol | 2.3.1.57 | GJPNBCKF_00409 | -
1-octanal dehydrogenase (NAD+) | H2O + NAD + octanal ⇌ 2 H+ + NADH + octanoate | cytosol | 1.2.1.3, 1.1.1.70 | GJPNBCKF_00715 or GJPNBCKF_01519 or GJPNBCKF_02933 or GJPNBCKF_03039 or GJPNBCKF_03333 or GJPNBCKF_03409 or GJPNBCKF_03979 or GJPNBCKF_04011 or GJPNBCKF_04182 | -
fatty aldehyde dehydrogenase | H2O + NAD + 1-Octanal ⇌ 2 H+ + NADH + octanoate | cytosol | 1.2.1.3, 1.1.1.70 | GJPNBCKF_00715 or GJPNBCKF_01519 or GJPNBCKF_02933 or GJPNBCKF_03039 or GJPNBCKF_03333 or GJPNBCKF_03409 or GJPNBCKF_03979 or GJPNBCKF_04011 or GJPNBCKF_04182 | -
didemethylcitalopram:oxygen oxidoreductase(deaminating)(flavin-containing) | H2O + O2 + Didemethylcitalopram → H2O2 + NH3 + Citalopram aldehyde | cytosol | 1.4.3.21, 1.4.3.4, 1.4.3.9 | GJPNBCKF_03318 or GJPNBCKF_03978 | -
Citalopram:oxygen oxidoreductase(deaminating)(flavin-containing) | H2O + O2 + Citalopram → H2O2 + Citalopram aldehyde + (CH3)2NH | cytosol | 1.4.3.21, 1.4.3.4, 1.4.3.9 | GJPNBCKF_03318 or GJPNBCKF_03978 | -
Demethylcitalopram:oxygen oxidoreductase(deaminating)(flavin-containing) | H2O + O2 + Demethylcitalopram → H2O2 + Methanamine + Citalopram aldehyde | cytosol | 1.4.3.21, 1.4.3.4, 1.4.3.9 | GJPNBCKF_03318 or GJPNBCKF_03978 | -
3-Butyn-1-al:NAD+ oxidoreductase | H2O + NAD + 3-Butyn-1-al ⇌ 2 H+ + NADH + 3-Butynoate | cytosol | 1.2.1.3, 1.1.1.70 | GJPNBCKF_00715 or GJPNBCKF_01519 or GJPNBCKF_02933 or GJPNBCKF_03039 or GJPNBCKF_03333 or GJPNBCKF_03409 or GJPNBCKF_03979 or GJPNBCKF_04011 or GJPNBCKF_04182 | -